Amino sugar and nucleotide sugar metabolism in Escherichia coli O157:H7 str. Sakai
Subsystem of Path2Models BMID000000141309, a genome-scale metabolic model of Escherichia coli O157:H7 str. Sakai. It holds 46 reactions and 80 genes.
The model assigns no subsystems; reactions are grouped by the KEGG pathway of their KEGG reaction, so a group may be only a fragment of its pathway. Arrows are two-way because the pipeline did not curate directions.

1. GDP-L-fucose:NADP+ 4-oxidoreductase (3,5-epimerizing), EC 1.1.1.271
   H(+) + GDP-4-dehydro-6-deoxy-alpha-D-mannose(2-) + NADPH <-> GDP-beta-L-fucose(2-) + NADP(+)  (intracellular)
   Genes: ECs2838 or ECs2857 or MetaCyc_GJFA_2820_MONOMER
   KEGG R05692

2. UDP-N-acetylmuramate:NADP+ oxidoreductase, EC 1.1.1.158
   H(+) + UDP-N-acetyl-3-O-(1-carboxylatovinyl)-alpha-D-glucosamine + NADPH <-> NADP(+) + UDP-N-acetyl-alpha-D-muramate  (intracellular)
   Genes: ECs4899 or MetaCyc_GJFA_4894_MONOMER
   KEGG R03192

3. UDP-N-acetylmuramate:NADP+ oxidoreductase, EC 1.1.1.158
   H(+) + NADH(2-) + UDP-N-acetyl-3-O-(1-carboxylatovinyl)-alpha-D-glucosamine <-> UDP-N-acetyl-alpha-D-muramate + NAD(+)  (intracellular)
   Genes: ECs4899
   KEGG R03191

4. UDP-glucose:NAD+ 6-oxidoreductase, EC 1.1.1.22
   H2O + UDP-D-glucose(2-) + 2 NAD(+) <-> 3 H(+) + 2 NADH(2-) + UDP-alpha-D-glucuronate(3-)  (intracellular)
   Genes: ECs2829 or MetaCyc_GJFA_2793_MONOMER
   KEGG R00286

5. UDP-N-acetyl-D-mannosamine:NAD+ 1-oxidoreductase, EC 1.1.1.336
   H2O + 2 NAD(+) + UDP-N-acetyl-alpha-D-mannosamine <-> 3 H(+) + 2 NADH(2-) + UDP-N-acetyl-alpha-D-mannosaminouronate  (intracellular)
   Genes: ECs4720
   KEGG R03317

6. R07658, EC 1.1.1.305
   NAD(+) + UDP-alpha-D-glucuronate(3-) <-> NADH(2-) + CO(2) + UDP-beta-L-threo-pentopyranos-4-ulose(2-)  (intracellular)
   Genes: ECs3143 or MetaCyc_GJFA_3095_MONOMER
   KEGG R07658

7. R07659, EC 2.6.1.87
   UDP-4-amino-4-deoxy-beta-L-arabinose + 2-oxoglutarate <-> UDP-beta-L-threo-pentopyranos-4-ulose(2-) + L-glutamate  (intracellular)
   Genes: ECs3141 or MetaCyc_GJFA_3093_MONOMER
   KEGG R07659

8. L-glutamine:D-fructose-6-phosphate isomerase (deaminating), EC 2.6.1.16
   L-glutamine zwitterion + beta-D-fructofuranose 6-phosphate(2-) <-> 2-ammonio-2-deoxy-D-glucopyranose 6-phosphate(1-) + L-glutamate  (intracellular)
   Genes: ECs4671 or ECs0708 or ECs1498 or MetaCyc_GJFA_4639_MONOMER
   KEGG R00768

9. D-glucosamine-6-phosphate aminohydrolase (ketol isomerizing), EC 3.5.99.6
   H2O + 2-ammonio-2-deoxy-D-glucopyranose 6-phosphate(1-) <-> NH4(+) + beta-D-fructofuranose 6-phosphate(2-)  (intracellular)
   Genes: ECs0708 or ECs1498 or ECs4671 or MetaCyc_GJFA_705_MONOMER
   KEGG R00765

10. alpha-D-Glucose 6-phosphate ketol-isomerase, EC 5.3.1.9
   beta-D-fructofuranose 6-phosphate(2-) <-> alpha-D-glucose 6-phosphate(2-)  (intracellular)
   Genes: ECs5008 or MetaCyc_GJFA_5011_MONOMER
   KEGG R02740

11. Protein-N(pai)-phosphohistidine:sugar N(pai)-phosphotransferase, EC 2.7.1.69
   2 H(+) + alpha-D-glucose 6-phosphate(2-) + Protein histidine <-> D-glucopyranose + Protein N(pi)-phospho-L-histidine  (intracellular)
   Genes: ECs1479 or ECs2329 or ECs3289
   KEGG R02738

12. Protein-N(pai)-phosphohistidine:sugar N(pai)-phosphotransferase, EC 2.7.1.69
   2 H(+) + D-mannopyranose 6-phosphate(2-) + Protein histidine <-> D-mannopyranose + Protein N(pi)-phospho-L-histidine  (intracellular)
   Genes: ECs2527 or ECs2528 or ECs2529
   KEGG R02630

13. Protein-N(pai)-phosphohistidine:sugar N(pai)-phosphotransferase, EC 2.7.1.69
   2 H(+) + N-acetyl-beta-muramate 6-phosphate + Protein histidine <-> N-acetylmuramate + Protein N(pi)-phospho-L-histidine  (intracellular)
   Genes: ECs3289 or ECs3300
   KEGG R08559

14. Protein-N(pai)-phosphohistidine:sugar N(pai)-phosphotransferase, EC 2.7.1.69
   2 H(+) + N-acetyl-D-glucosamine 6-phosphate + Protein histidine <-> N-acetyl-D-glucosamine + Protein N(pi)-phospho-L-histidine  (intracellular)
   Genes: ECs0709
   KEGG R05199

15. D-Mannitol:NAD+ 2-oxidoreductase, EC 2.7.1.59
   H(+) + N-acetyl-D-glucosamine 6-phosphate + ADP <-> N-acetyl-D-glucosamine + ATP  (intracellular)
   Genes: ECs1497
   KEGG R01201

16. chitobiose N-acetylglucosaminohydrolase, EC 3.2.1.52
   N,N'-diacetylchitobiose + H2O <-> 2 N-acetyl-D-glucosamine  (intracellular)
   Genes: ECs1485 or MetaCyc_GJFA_1471_MONOMER
   KEGG R00022, R06141

17. ATP:D-mannose 6-phosphotransferase, EC 2.7.1.1, 2.7.1.7
   H(+) + D-mannopyranose 6-phosphate(2-) + ADP <-> D-mannopyranose + ATP  (intracellular)
   Genes: ECs2527 or ECs2528 or ECs2529
   KEGG R01326

18. alpha-D-Glucose 1-phosphate 1,6-phosphomutase, EC 5.4.2.10, 5.4.2.2, 5.4.2.5, 5.4.2.6, 5.4.2.8
   alpha-D-glucose 6-phosphate(2-) <-> alpha-D-glucose 1-phosphate(2-)  (intracellular)
   Genes: ECs0719 or MetaCyc_GJFA_714_MONOMER
   KEGG R00959

19. UTP:alpha-D-glucose-1-phosphate uridylyltransferase, EC 2.7.7.9
   H(+) + diphosphate(3-) + UDP-D-glucose(2-) <-> H(+) + UTP (3-) + alpha-D-glucose 1-phosphate(2-)  (intracellular)
   Genes: ECs1738 or ECs2846 or MetaCyc_GJFA_1722_MONOMER or MetaCyc_GJFA_2809_MONOMER
   KEGG R00289

20. UDP-glucose:alpha-D-galactose-1-phosphate uridylyltransferase, EC 2.7.7.12
   alpha-D-galactose 1-phosphate(2-) + UDP-D-glucose(2-) <-> alpha-D-glucose 1-phosphate(2-) + UDP-alpha-D-galactose  (intracellular)
   Genes: ECs0786 or MetaCyc_GJFA_787_MONOMER
   KEGG R00955

21. ATP:alpha-D-glucose-1-phosphate adenylyltransferase, EC 2.7.7.27
   H(+) + ATP + alpha-D-glucose 1-phosphate(2-) <-> diphosphate(3-) + ADP-D-glucose  (intracellular)
   Genes: ECs4275 or MetaCyc_GJFA_4245_MONOMER
   KEGG R00948

22. GTP:alpha-D-mannose-1-phosphate guanylyltransferase, EC 2.7.7.13
   H(+) + GTP + alpha-D-mannose 1-phosphate(2-) <-> diphosphate(3-) + GDP-alpha-D-mannose  (intracellular)
   Genes: ECs2836 or ECs2854 or MetaCyc_GJFA_2798_MONOMER or MetaCyc_GJFA_2817_MONOMER
   KEGG R00885

23. GDP-mannose 4,6-hydro-lyase (GDP-4-dehydro-6-deoxy-D-mannose-forming), EC 4.2.1.47
   H2O + GDP-4-dehydro-6-deoxy-alpha-D-mannose(2-) <-> GDP-alpha-D-mannose  (intracellular)
   Genes: ECs2839 or ECs2858 or MetaCyc_GJFA_2801_MONOMER or MetaCyc_GJFA_2821_MONOMER
   KEGG R00888

24. GDP:D-mannose-1-phosphate guanylyltransferase, EC 2.7.7.22
   H(+) + GDP-alpha-D-mannose + phosphate <-> H(+) + GDP(2-) + alpha-D-mannose 1-phosphate(2-)  (intracellular)
   Genes: ECs2836 or ECs2854 or MetaCyc_GJFA_2798_MONOMER or MetaCyc_GJFA_2817_MONOMER
   KEGG R00883

25. D-mannose 6-phosphate 1,6-phosphomutase, EC 5.4.2.8
   alpha-D-mannose 1-phosphate(2-) <-> D-mannopyranose 6-phosphate(2-)  (intracellular)
   Genes: ECs2835 or ECs2853 or MetaCyc_GJFA_2797_MONOMER or MetaCyc_GJFA_2816_MONOMER
   KEGG R01818

26. D-mannose-6-phosphate aldose-ketose-isomerase, EC 5.3.1.8
   beta-D-fructofuranose 6-phosphate(2-) <-> D-mannopyranose 6-phosphate(2-)  (intracellular)
   Genes: ECs2319 or MetaCyc_GJFA_2293_MONOMER
   KEGG R00772, R01819

27. UTP:N-acetyl-alpha-D-glucosamine-1-phosphate uridylyltransferase, EC 2.7.7.23
   H(+) + diphosphate(3-) + UDP-N-acetyl-alpha-D-glucosamine(2-) <-> H(+) + UTP (3-) + N-acetyl-alpha-D-glucosamine 1-phosphate(2-)  (intracellular)
   Genes: ECs4672 or MetaCyc_GJFA_4640_MONOMER
   KEGG R00416

28. Acetyl-CoA:D-glucosamine-1-phosphate N-acetyltransferase, EC 2.3.1.157
   H(+) + CoA + N-acetyl-alpha-D-glucosamine 1-phosphate(2-) <-> acetyl-CoA(4-) + alpha-D-glucosamine 1-phosphate(1-)  (intracellular)
   Genes: ECs4672 or MetaCyc_GJFA_4640_MONOMER
   KEGG R05332

29. acetyl-CoA:D-glucosamine-6-phosphate N-acetyltransferase, EC 2.3.1.4
   H(+) + CoA + N-acetyl-D-glucosamine 6-phosphate <-> acetyl-CoA(4-) + 2-ammonio-2-deoxy-D-glucopyranose 6-phosphate(1-)  (intracellular)
   Genes: ECs0707
   KEGG R02058

30. N-Acetyl-D-glucosamine-6-phosphate amidohydrolase, EC 3.5.1.25
   H2O + N-acetyl-D-glucosamine 6-phosphate <-> acetate + 2-ammonio-2-deoxy-D-glucopyranose 6-phosphate(1-)  (intracellular)
   Genes: ECs0707 or MetaCyc_GJFA_704_MONOMER
   KEGG R02059

31. D-Glucosamine 1-phosphate 1,6-phosphomutase, EC 5.4.2.10, 5.4.2.2
   alpha-D-glucosamine 1-phosphate(1-) <-> 2-ammonio-2-deoxy-D-glucopyranose 6-phosphate(1-)  (intracellular)
   Genes: ECs4055 or MetaCyc_GJFA_4018_MONOMER
   KEGG R02060

32. UTP:alpha-D-galactose-1-phosphate uridylyltransferase, EC 2.7.7.10
   H(+) + diphosphate(3-) + UDP-alpha-D-galactose <-> H(+) + UTP (3-) + alpha-D-galactose 1-phosphate(2-)  (intracellular)
   Genes: ECs0786
   KEGG R00502

33. ATP:D-galactose 1-phosphotransferase, EC 2.7.1.6
   H(+) + alpha-D-galactose 1-phosphate(2-) + ADP <-> ATP + D-galactopyranose  (intracellular)
   Genes: ECs0785
   KEGG R01092

34. UDP-glucose 4-epimerase, EC 5.1.3.2
   UDP-D-glucose(2-) <-> UDP-alpha-D-galactose  (intracellular)
   Genes: ECs0787 or MetaCyc_GJFA_788_MONOMER or MetaCyc_GJFA_2810_MONOMER
   KEGG R00291

35. ATP:alpha-D-glucose 6-phosphotransferase, EC 2.7.1.1, 2.7.1.2
   H(+) + alpha-D-glucose 6-phosphate(2-) + ADP <-> ATP + alpha-D-glucose  (intracellular)
   Genes: ECs3268
   KEGG R01786

36. Polyphosphate:D-glucose 6-phosphotransferase, EC 2.7.1.63
   an oligophosphate + alpha-D-glucose <-> an oligophosphate + alpha-D-glucose 6-phosphate(2-)  (intracellular)
   Genes: ECs3268
   KEGG R02189

37. ATP:D-fructose 6-phosphotransferase, EC 2.7.1.1, 2.7.1.4
   H(+) + ADP + beta-D-fructofuranose 6-phosphate(2-) <-> beta-D-fructofuranose + ATP  (intracellular)
   Genes: ECs0444 or ECs3242 or MetaCyc_GJFA_439_MONOMER
   KEGG R00760, R00867

38. UDP-N-acetyl-D-glucosamine 2-epimerase, EC 3.2.1.-, 3.2.1.183, 5.1.3.14
   H2O + UDP-N-acetyl-alpha-D-glucosamine(2-) <-> H(+) + UDP + N-acetyl-alpha-D-mannosamine  (intracellular)
   Genes: ECs4719 or MetaCyc_GJFA_4694_MONOMER
   KEGG R00414

39. ATP:N-acyl-D-mannosamine 6-phosphotransferase, EC 2.7.1.59, 2.7.1.60
   H(+) + N-acetyl-D-mannosamine-6-phosphate + ADP <-> ATP + N-acetyl-alpha-D-mannosamine  (intracellular)
   Genes: ECs4095 or MetaCyc_GJFA_4058_MONOMER
   KEGG R02705

40. D-Mannitol:NAD+ 2-oxidoreductase, EC 4.1.3.3
   pyruvate + N-acetyl-alpha-D-mannosamine <-> N-acetylneuraminate  (intracellular)
   Genes: ECs4098
   KEGG R01811

41. R07660, EC 2.1.2.13
   H(+) + UDP-4-deoxy-4-formamido-beta-L-arabinose + (6S)-5,6,7,8-tetrahydrofolate <-> UDP-4-amino-4-deoxy-beta-L-arabinose + 10-formyltetrahydrofolate(2-)  (intracellular)
   Genes: ECs3143 or MetaCyc_GJFA_3095_MONOMER
   KEGG R07660

42. UDP-4-deoxy-4-formamido-L-arabinose:undecaprenyl-phosphate 4-deoxy-4-formamido-L-arabinosyltransferase, EC 2.4.2.-, 2.7.8.30, 2.7.8.-
   UDP-4-deoxy-4-formamido-beta-L-arabinose + ditrans,octacis-undecaprenyl phosphate <-> 4-deoxy-4-formamido-alpha-L-arabinopyranosyl di-trans,octa-cis-undecaprenyl phosphate + UDP  (intracellular)
   Genes: ECs3142
   KEGG R07661

43. UDP-N-acetyl-D-glucosamine 2-epimerase, EC 5.1.3.14
   UDP-N-acetyl-alpha-D-glucosamine(2-) <-> UDP-N-acetyl-alpha-D-mannosamine  (intracellular)
   Genes: ECs4719 or MetaCyc_GJFA_4694_MONOMER
   KEGG R00420

44. Phosphoenolpyruvate:UDP-N-acetyl-D-glucosamine 1-carboxyvinyl-transferase, EC 2.5.1.7
   UDP-N-acetyl-alpha-D-glucosamine(2-) + phosphoenolpyruvate <-> UDP-N-acetyl-3-O-(1-carboxylatovinyl)-alpha-D-glucosamine + phosphate  (intracellular)
   Genes: ECs4068 or MetaCyc_GJFA_4031_MONOMER
   KEGG R00660

45. N-Acetyl-D-glucosamine 6-phosphate 2-epimerase, EC 5.1.3.9
   N-acetyl-D-glucosamine 6-phosphate <-> N-acetyl-D-mannosamine-6-phosphate  (intracellular)
   Genes: ECs4096 or MetaCyc_GJFA_4059_MONOMER
   KEGG R02087

46. N-acetylmuramate 6-phosphate hydro-lyase (N-acetyl-D-glucosamine 6-phosphate forming), EC 4.2.1.126
   (R)-lactate + N-acetyl-D-glucosamine 6-phosphate <-> N-acetyl-beta-muramate 6-phosphate + H2O  (intracellular)
   Genes: ECs3299 or MetaCyc_GJFA_3260_MONOMER
   KEGG R08555